Arginine and proline metabolism in Haemophilus influenzae F3031
Subsystem of AGORA2 Haemophilus influenzae F3031, a genome-scale metabolic model of Haemophilus influenzae F3031, version 2.01. It holds 13 reactions and 16 genes.
Reactions are grouped by the subsystem they have in other AGORA2 strains.

1. 5-deoxyadenosine nuclosidase (5DOAN)
   5-Deoxyadenosine + Water -> 5-deoxyribose + Adenine  (cytoplasm)

2. acetylglutamate kinase (ACGK), EC 2.7.2.8
   N-acetyl-L-glutamate(2-) + ATP -> N-acetyl-L-gamma-glutamyl phosphate(3-) + ADP  (cytoplasm)

3. acetylornithine transaminase (ACOTA), EC 2.6.1.11
   N(2)-acetyl-L-ornithine + 2-Oxoglutarate <-> 2-acetamido-5-oxopentanoate + L-glutamate  (cytoplasm)

4. glutamate 5-kinase (GLU5K), EC 2.7.2.11
   ATP + L-glutamate -> ADP + L-Glutamate 5-phosphate  (cytoplasm)
   Genes: 866630.3.1376.peg

5. Glutamate-5-semialdehyde dehydrogenase, reversible (G5SDr), EC 1.2.1.41
   L-Glutamate 5-phosphate + proton + Nicotinamide adenine dinucleotide phosphate - reduced <-> L-Glutamate 5-semialdehyde + Nicotinamide adenine dinucleotide phosphate + hydrogenphosphate  (cytoplasm)
   Genes: 866630.3.577.peg

6. Adenosylmethionine Decarboxylase (ADMDC), EC 4.1.1.50
   S-Adenosyl-L-methionine + proton -> S-Adenosylmethioninamine + Carbon dioxide  (cytoplasm)

7. allophanate hydrolase (ALPHNH), EC 3.5.1.54
   Allophanate + Water + 3 proton -> 2 Carbon dioxide + 2 Ammonium  (cytoplasm)
   Genes: HIBPF_RS02105 and HIBPF_RS02100

8. Carbamate kinase (CBMK)
   ATP + Carbon dioxide + Ammonium -> ADP + Carbamoyl phosphate + 2 proton  (cytoplasm)
   Genes: HIBPF_RS07780

9. L-Erythro-4-Hydroxyglutamate:2-Oxoglutarate Aminotransferase (EHGLAT), EC 2.6.1.1
   2-Oxoglutarate + erythro-4-hydroxy-L-glutamate(1-) -> 4-hydroxy-2-oxoglutarate(2-) + L-glutamate  (cytoplasm)
   Genes: HIBPF_RS04930

10. methylthioadenosine nucleosidase (MTAN), EC 3.2.2.16
   5-Methylthioadenosine + Water -> 5-Methylthio-D-ribose + Adenine  (cytoplasm)
   Genes: HIBPF_RS05100 and HIBPF_RS05100

11. L-ProlineNADP+ 5-oxidoreductase (P5CRyr), EC 1.5.1.2
   Nicotinamide adenine dinucleotide phosphate + L-proline <-> 1-Pyrroline-5-carboxylate + 2 proton + Nicotinamide adenine dinucleotide phosphate - reduced  (cytoplasm)
   Genes: HIBPF_RS01265

12. L-ProlineNAD+ 5-Oxidoreductase (PRO1x), EC 1.5.1.2, 1.5.99.8
   Nicotinamide adenine dinucleotide + L-proline -> 1-Pyrroline-5-carboxylate + 2 proton + Nicotinamide adenine dinucleotide - reduced  (cytoplasm)
   Genes: HIBPF_RS01265

13. urease (UREA), EC 3.5.1.5
   Water + 2 proton + Urea -> Carbon dioxide + 2 Ammonium  (cytoplasm)
   Genes: (HIBPF_RS08580 and HIBPF_RS08575 and (HIBPF_RS02970 or HIBPF_RS08585)) or (HIBPF_RS08605 and HIBPF_RS08595 and HIBPF_RS08590 and HIBPF_RS08600)

Genes: HIBPF_RS02105, HIBPF_RS02100, HIBPF_RS07780, HIBPF_RS04930, 866630.3.577.peg, 866630.3.1376.peg, HIBPF_RS05100, HIBPF_RS01265, HIBPF_RS08580, HIBPF_RS08575, HIBPF_RS02970, HIBPF_RS08585, HIBPF_RS08605, HIBPF_RS08595, HIBPF_RS08590, HIBPF_RS08600